A KEGG organism pathway
Organism: Alteromonas sp. 4B03 (Prokaryotes > Bacteria > other Gammaproteobacteria > Alteromonas)
Genes are placed on KEGG's reference pathway by orthology. The organism may not use every step.
Only part of this genome's gene assignments is listed here.

## Reactions
- L-Threonine => 2-Oxobutanoate. L-Threonine <=> 2-Oxobutanoate + Ammonia (R00996, EC 4.3.1.19). Catalysed by threonine dehydratase: ilvA (VYL94_19810).

The pathway described above: Valine, leucine and isoleucine biosynthesis - Alteromonas sp. 4B03
KEGG pathway alts00290
Class: Metabolism > Amino acid metabolism

## Modules complete in this genome
- Isoleucine biosynthesis, threonine => 2-oxobutanoate => isoleucine (M00570)
